Arachidonic acid metabolism in Lactobacillus plantarum ZJ316
Subsystem of Path2Models BMID000000142548, a genome-scale metabolic model of Lactobacillus plantarum ZJ316. It holds 2 reactions and 1 gene.
The model assigns no subsystems; reactions are grouped by the KEGG pathway of their KEGG reaction, so a group may be only a fragment of its pathway. Arrows are two-way because the pipeline did not curate directions.

- 15(S)-HPETE(1-) + 2 glutathione ⇌ glutathione disulfide(2-) + H2O + 15(S)-HETE(1-) in the intracellular. Glutathione: 15-HPETE oxidoreductase (EC 1.11.1.9), encoded by zj316_0423.
- 2 glutathione + 5(S)-HPTE ⇌ glutathione disulfide(2-) + H2O + 5-hydroxy-6E,8Z,11Z,14Z-icosatetraenoate in the intracellular. Glutathione: 5-HPETE oxidoreductase (EC 1.11.1.9), encoded by zj316_0423.